Path2Models BMID000000141439: Cyanoamino acid metabolism
Organism: Rhodopseudomonas palustris (strain ATCC BAA-98 / CGA009)
11 reactions and 11 genes.
The model assigns no subsystems; reactions are grouped by the KEGG pathway of their KEGG reaction, so a group may be only a fragment of its pathway. Arrows are two-way because the pipeline did not curate directions.

- (6R)-5,10-methylenetetrahydrofolate + H2O + glycine <=> L-serine + (6S)-5,6,7,8-tetrahydrofolate in the intracellular. 5,10-Methylenetetrahydrofolate:glycine hydroxymethyltransferase (EC 2.1.2.1), encoded by RPA2724 or RPA2796 or RPA3848.
- H(+) + 2 H2O + alpha-aminopropionitrile <=> NH4(+) + alanine in the intracellular. alpha-Aminopropiononitrile aminohydrolase (EC 3.5.5.1), encoded by RPA4166.
- 2 H2O + gamma-Amino-gamma-cyanobutanoate <=> NH4(+) + glutamate(1-) in the intracellular. gamma-Amino-gamma-cyanobutanoate aminohydrolase (EC 3.5.5.1), encoded by RPA4166.
- formamide + H2O <=> NH4(+) + formate in the intracellular. Formamide amidohydrolase (EC 3.5.1.49), encoded by RPA1255 or RPA1923.
- H2O + gamma-Glutamyl-beta-cyanoalanine <=> H(+) + 3-cyano-L-alaninate + L-glutamate in the intracellular. (5-Glutamyl)-peptide:amino-acid 5-glutamyltransferase (EC 2.3.2.2), encoded by RPA0025 or RPA0776 or RPA2331 or RPA4419.
- H2O + gamma-glutamyl-beta-aminopropiononitrile <=> β-aminopropionitrile + L-glutamate in the intracellular. gamma-Glutamyl-beta-aminopropiononitrile amidohydrolase (EC 2.3.2.2), encoded by RPA0025 or RPA0776 or RPA2331 or RPA4419.
- H2O + linamarin <=> beta-D-glucose + 2-hydroxy-2-methylpropanenitrile in the intracellular. RXN-5341.c (EC 3.2.1.21), encoded by RPA1736.
- beta-D-glucose + (2R)-2-hydroxy-2-methylbutanenitrile <=> lotaustralin + H2O in the intracellular. RXN-9674.c (EC 3.2.1.21), encoded by RPA1736.
- H2O + dhurrin <=> beta-D-glucose + (S)-4-hydroxymandelonitrile in the intracellular. RXN-9588.c (EC 3.2.1.-, 3.2.1.21), encoded by RPA1736.
- H2O + (R)-amygdalin <=> (R)-prunasin + D-glucopyranose in the intracellular. amygdalin beta-glucosidase (EC 3.2.1.117, 3.2.1.21), encoded by RPA1736.
- H2O + (R)-prunasin <=> mandelonitrile + D-glucopyranose in the intracellular. (R)-Prunasin beta-D-glucohydrolase (EC 3.2.1.118, 3.2.1.21), encoded by RPA1736.